AGORA2 Salmonella enterica subsp enterica serovar Schwarzengrund str CVM19633: Propanoate metabolism
Organism: Salmonella enterica subsp enterica serovar Schwarzengrund str CVM19633
16 reactions and 37 genes.

1. S Propane 1 2 diol dehydratase (12PPDSDH), EC 4.2.1.28
   (S)-propane-1,2-diol → Water + Propanal  (cytosol)
   Genes: (WP_001256896.1 or SESB_RS18440) or (WP_001090597.1 or SESB_RS18450) or (WP_000405048.1 or SESB_RS18445)
   MetaNetX MNXR7633

2. 2-Hydroxybutyrate:NAD+ Oxidoreductase (2HBO), EC 1.1.1.27
   2-Hydroxybutyrate + Nicotinamide adenine dinucleotide ⇌ 2-Oxobutanoate + proton + Nicotinamide adenine dinucleotide - reduced  (cytosol)
   Genes: SESB_RS03310
   Rhea 36374; KEGG R01000; MetaNetX MNXR94796

3. 2-Oxobutanoate formate lyase (OBTFL), EC 2.3.1.54
   2-Oxobutanoate + Coenzyme A → Formate + Propanoyl-CoA  (cytosol)
   Genes: (SESB_RS09660 or SESB_RS10115 or SESB_RS14730) or SESB_RS14730
   MetaNetX MNXR3938

4. 2-Methylcitrate Synthase (MCITS), EC 2.3.3.5
   Water + Oxaloacetate + Propanoyl-CoA → 2-methylcitrate(3-) + Coenzyme A + proton  (cytosol)
   Genes: (SESB_RS12665 or WP_001285878.1) or SESB_RS20775
   Rhea 23783; KEGG R00931; MetaNetX MNXR101417

5. 2-methylcitrate dehydratase (MCITD), EC 4.2.1.79
   2-methylcitrate(3-) → (Z)-but-2-ene-1,2,3-tricarboxylate + Water  (cytosol)
   Genes: WP_000107076.1 or SESB_RS12670
   MetaNetX MNXR33677

6. 2-methylisocitrate dehydratase (MICITD), EC 4.2.1.99
   (Z)-but-2-ene-1,2,3-tricarboxylate + Water → (2S,3R)-3-hydroxybutane-1,2,3-tricarboxylate  (cytosol)

7. methylisocitrate lyase (MCITL2), EC 4.1.3.30
   (2S,3R)-3-hydroxybutane-1,2,3-tricarboxylate ⇌ Pyruvate + Succinate  (cytosol)
   Genes: SESB_RS12660 or WP_000052223.1
   MetaNetX MNXR3442

8. Malonyl CoA pyruvate carboxytransferase (MALCOAPYRCT)
   Malonyl-CoA + Pyruvate ⇌ Acetyl-CoA + Oxaloacetate  (cytosol)
   Genes: SESB_RS00235
   MetaNetX MNXR14578

9. S 2 Methyl 3 oxopropanoyl CoA pyruvate carboxyltransferase (PYRCT)
   (S)-methylmalonyl-CoA(5-) + Pyruvate ⇌ Oxaloacetate + Propanoyl-CoA  (cytosol)
   Genes: SESB_RS00235
   MetaNetX MNXR84576

10. Phosphate acetyltransferase (PTA2), EC 2.3.1.8
   hydrogenphosphate + Propanoyl-CoA → Coenzyme A + Propanoyl phosphate  (cytosol)
   Genes: WP_000086692.1 or SESB_RS12140 or WP_000582917.1
   MetaNetX MNXR4501

11. Propionate kinase (PPAKr), EC 2.7.2.1
   ADP + Propanoyl phosphate ⇌ ATP + Propionate  (cytosol)
   Genes: (WP_000120645.1 or SESB_RS12135 or WP_000095689.1 or SESB_RS14735) or (SESB_RS14735 or WP_001001855.1) or SESB_RS18525 or (SESB_RS14735 or WP_001001855.1)
   MetaNetX MNXR4375

12. Acetate Coenzyme A Ligase (ADP-Forming) (ACCOAL), EC 6.2.1.13
   ATP + Coenzyme A + Propionate → ADP + hydrogenphosphate + Propanoyl-CoA  (cytosol)
   Genes: (SESB_RS12675 or WP_000010219.1) and (SESB_RS10530 or WP_000083874.1)
   MetaNetX MNXR95221

13. Acetyl Coenzyme A Synthase (Propionate) (ACS2), EC 6.2.1.17
   ATP + Coenzyme A + Propionate → AMP + Propanoyl-CoA + Diphosphate  (cytosol)
   Genes: SESB_RS12675 or WP_000010219.1
   MetaNetX MNXR95222

14. 3-Hydroxypropionate Dehydrogenase (3HPPD), EC 1.1.1.59
   3-hydroxypropionate + Nicotinamide adenine dinucleotide ⇌ proton + 3-oxopropanoate + Nicotinamide adenine dinucleotide - reduced  (cytosol)
   Genes: SESB_RS04535
   MetaNetX MNXR161

15. 3-Oxopropanoate:NADP+ oxidoreductase (decarboxylating, CoA-acetylating) (MMSAD5)
   Coenzyme A + 3-oxopropanoate + Nicotinamide adenine dinucleotide phosphate ⇌ proton + Malonyl-CoA + Nicotinamide adenine dinucleotide phosphate - reduced  (cytosol)
   Genes: WP_000799940.1 or WP_001289141.1 or SESB_RS02550
   MetaNetX MNXR8994

16. Acetoacetyl Coenzyme A:Acetate Coa-Transferase (AACOAT), EC 6.2.1.16
   Acetoacetate + ATP + Coenzyme A → Acetoacetyl-CoA + AMP + Diphosphate  (cytosol)
   Genes: (WP_000758418.1 or SESB_RS14450) and unknown gene
   Rhea 16120; KEGG R01357; MetaNetX MNXR95136

Genes: WP_001256896.1, SESB_RS18440, WP_001090597.1, SESB_RS18450, WP_000405048.1, SESB_RS18445, SESB_RS03310, SESB_RS04535, WP_000758418.1, SESB_RS14450, SESB_RS12675, WP_000010219.1, SESB_RS10530, WP_000083874.1, SESB_RS00235, WP_000107076.1, SESB_RS12670, SESB_RS12660, WP_000052223.1, SESB_RS12665, WP_001285878.1, SESB_RS20775, WP_000799940.1, WP_001289141.1, SESB_RS02550, SESB_RS09660, SESB_RS10115, SESB_RS14730, WP_000120645.1, SESB_RS12135, WP_000095689.1, SESB_RS14735, WP_001001855.1, SESB_RS18525, WP_000086692.1, SESB_RS12140, WP_000582917.1